Heparan sulfate degradation in Homo sapiens
Subsystem of Shen2019 (dwgoblue/SCOOTI), a genome-scale metabolic model of Homo sapiens. It holds 27 reactions and 6 genes.

1. heparan sulfate proteoglycan protease, lysosome (endosome)
   H2O + heparan sulfate proteoglycan => protein-linked serine residue (glycosaminoglycan attachment site) + heparan sulfate, free chain  (lysosome)

2. N-acetylglucosamine-6-sulfatase, lysosomal
   H2O + heparan sulfate, free chain <=> H+ + heparan sulfate, degradation product 1 + Sulfate  (lysosome)
   Genes: GNS

3. heparan-N-sulfatase, lysosomal
   H2O + heparan sulfate, degradation product 1 => H+ + heparan sulfate, degradation product 2 + Sulfate  (lysosome)
   Genes: SGSH

4. heparan-glucosaminide N-acetyltransferase, lysosomal
   Acetyl-CoA [cytosol] + heparan sulfate, degradation product 2 [lysosome] => CoA [cytosol] + H+ [lysosome] + heparan sulfate, degradation product 3 [lysosome]

5. alpha-N-acetylglucosaminidase, lysosomal
   H2O + heparan sulfate, degradation product 3 => N-Acetyl-D-glucosamine + heparan sulfate, degradation product 4  (lysosome)
   Genes: NAGLU

6. alpha-L-iduronidase, lysosomal
   H2O + heparan sulfate, degradation product 4 => heparan sulfate, degradation product 5 + L-Iduronate  (lysosome)
   Genes: IDUA

7. N-acetylglucosamine-6-sulfatase, lysosomal
   H2O + heparan sulfate, degradation product 5 <=> H+ + heparan sulfate, degradation product 6 + Sulfate  (lysosome)
   Genes: GNS

8. heparan-N-sulfatase, lysosomal
   H2O + heparan sulfate, degradation product 6 => H+ + heparan sulfate, degradation product 7 + Sulfate  (lysosome)
   Genes: SGSH

9. heparan-glucosaminide N-acetyltransferase, lysosomal
   Acetyl-CoA [cytosol] + heparan sulfate, degradation product 7 [lysosome] => CoA [cytosol] + H+ [lysosome] + heparan sulfate, degradation product 8 [lysosome]

10. alpha-N-acetylglucosaminidase, lysosomal
   H2O + heparan sulfate, degradation product 8 => N-Acetyl-D-glucosamine + heparan sulfate, degradation product 9  (lysosome)
   Genes: NAGLU

11. beta-glucuronidase, lysosomal
   H2O + heparan sulfate, degradation product 9 => D-Glucuronate + heparan sulfate, degradation product 10  (lysosome)
   Genes: GUSB

12. N-acetylglucosamine-3-sulfatase, lysosomal
   H2O + heparan sulfate, degradation product 10 <=> H+ + heparan sulfate, degradation product 11 + Sulfate  (lysosome)

13. N-acetylglucosamine-6-sulfatase, lysosomal
   H2O + heparan sulfate, degradation product 11 <=> H+ + heparan sulfate, degradation product 12 + Sulfate  (lysosome)
   Genes: GNS

14. heparan-N-sulfatase, lysosomal
   H2O + heparan sulfate, degradation product 12 => H+ + heparan sulfate, degradation product 13 + Sulfate  (lysosome)
   Genes: SGSH

15. heparan-glucosaminide N-acetyltransferase, lysosomal
   Acetyl-CoA [cytosol] + heparan sulfate, degradation product 13 [lysosome] => CoA [cytosol] + H+ [lysosome] + heparan sulfate, degradation product 14 [lysosome]

16. alpha-N-acetylglucosaminidase, lysosomal
   H2O + heparan sulfate, degradation product 14 => N-Acetyl-D-glucosamine + heparan sulfate, degradation product 15  (lysosome)
   Genes: NAGLU

17. iduronate-2-sulfatase, lysosomal
   H2O + heparan sulfate, degradation product 15 => H+ + heparan sulfate, degradation product 16 + Sulfate  (lysosome)
   Genes: IDS or IDS

18. alpha-L-iduronidase, lysosomal
   H2O + heparan sulfate, degradation product 16 => heparan sulfate, degradation product 17 + L-Iduronate  (lysosome)
   Genes: IDUA

19. N-acetylglucosamine-3-sulfatase, lysosomal
   H2O + heparan sulfate, degradation product 17 <=> H+ + heparan sulfate, degradation product 18 + Sulfate  (lysosome)

20. heparan-N-sulfatase, lysosomal
   H2O + heparan sulfate, degradation product 18 => H+ + heparan sulfate, degradation product 19 + Sulfate  (lysosome)
   Genes: SGSH

21. heparan-glucosaminide N-acetyltransferase, lysosomal
   Acetyl-CoA [cytosol] + heparan sulfate, degradation product 19 [lysosome] => CoA [cytosol] + H+ [lysosome] + heparan sulfate, degradation product 20 [lysosome]

22. alpha-N-acetylglucosaminidase, lysosomal
   H2O + heparan sulfate, degradation product 20 => N-Acetyl-D-glucosamine + heparan sulfate, degradation product 21  (lysosome)
   Genes: NAGLU

23. iduronate-2-sulfatase, lysosomal
   H2O + heparan sulfate, degradation product 21 => H+ + heparan sulfate, degradation product 22 + Sulfate  (lysosome)
   Genes: IDS or IDS

24. alpha-L-iduronidase, lysosomal
   H2O + heparan sulfate, degradation product 22 => heparan sulfate, degradation product 23 + L-Iduronate  (lysosome)
   Genes: IDUA

25. N-acetylglucosamine-3-sulfatase, lysosomal
   H2O + heparan sulfate, degradation product 23 <=> H+ + heparan sulfate, degradation product 24 + Sulfate  (lysosome)

26. alpha-N-acetylglucosaminidase, lysosomal
   H2O + heparan sulfate, degradation product 24 => N-Acetyl-D-glucosamine + heparan sulfate, degradation product 25  (lysosome)
   Genes: NAGLU

27. degradation of proteoglycan linkage region, lysosomal
   3 H2O + heparan sulfate, degradation product 25 => 2 D-Galactose + D-Glucuronate + D-Xylose  (lysosome)